ME_matrix_GlcAer_WT (opencobra/cobratoolbox): Reactions with no subsystem (part 84 of 494)
Organism: an organism or community that the file does not name
61636 reactions.

- 975 EF-G.GTP + 55 EF-Tu.GTP.ala1-tRNA + 50 EF-Tu.GTP.ala2-tRNA + 45 EF-Tu.GTP.arg1-tRNA + 25 EF-Tu.GTP.argX-tRNA + 35 EF-Tu.GTP.asn1-tRNA + 45 EF-Tu.GTP.asp1-tRNA + 15 EF-Tu.GTP.cysT-tRNA + 5 EF-Tu.GTP.gln1-tRNA + 15 EF-Tu.GTP.gln2-tRNA + 60 EF-Tu.GTP.glu1-tRNA + 45 EF-Tu.GTP.gly1-tRNA + 10 EF-Tu.GTP.glyT-tRNA + 10 EF-Tu.GTP.glyU-tRNA + 15 EF-Tu.GTP.hisR-tRNA + 30 EF-Tu.GTP.ile1-tRNA + 75 EF-Tu.GTP.leu1-tRNA + 5 EF-Tu.GTP.leu2-tRNA + 20 EF-Tu.GTP.leuU-tRNA + 5 EF-Tu.GTP.leuW-tRNA + 10 EF-Tu.GTP.leuZ-tRNA + 25 EF-Tu.GTP.lys1-tRNA + 15 EF-Tu.GTP.met1-tRNA + 50 EF-Tu.GTP.phe1-tRNA + 20 EF-Tu.GTP.pro1-tRNA + 15 EF-Tu.GTP.proL-tRNA + 20 EF-Tu.GTP.proM-tRNA + 20 EF-Tu.GTP.ser1-tRNA + 5 EF-Tu.GTP.ser2-tRNA + 5 EF-Tu.GTP.ser3-tRNA + 5 EF-Tu.GTP.serT-tRNA + 60 EF-Tu.GTP.serV-tRNA + 40 EF-Tu.GTP.thr1-tRNA + 5 EF-Tu.GTP.thr2-tRNA + 20 EF-Tu.GTP.thr3-tRNA + 15 EF-Tu.GTP.thrU-tRNA + 20 EF-Tu.GTP.trpT-tRNA + 25 EF-Tu.GTP.tyr1-tRNA + 10 EF-Tu.GTP.val1-tRNA + 20 EF-Tu.GTP.val2-tRNA + 5 EF-Tu.GTP.val3-tRNA + 4875 mg2 + rib_ini_b1008_5 -> rib_70_elo1_b1008_5_cplx. tl_elo_b1008_5_rib1, no gene assigned.
- 970 H2O + rib_70_elo1_b1008_5_cplx -> 970 EF-G.GDP + 970 EF-Tu.GDP + 55 ala1_tRNA + 50 ala2_tRNA + 45 arg1_tRNA + 25 argX_tRNA + 35 asn1_tRNA + 45 asp1_tRNA + 15 cysT_tRNA + 5 fmet_tRNA + 5 gln1_tRNA + 15 gln2_tRNA + 60 glu1_tRNA + 45 gly1_tRNA + 10 glyT_tRNA + 10 glyU_tRNA + 1940 H+ + 15 hisR_tRNA + 30 ile1_tRNA + 75 leu1_tRNA + 20 leuU_tRNA + 5 leuW_tRNA + 10 leuZ_tRNA + 25 lys1_tRNA + 15 met1_tRNA + 4875 mg2 + 50 phe1_tRNA + 1940 Phosphate + 20 pro1_tRNA + 15 proL_tRNA + 20 proM_tRNA + rib_70_elo2_b1008_5_cplx + 20 ser1_tRNA + 5 ser2_tRNA + 5 ser3_tRNA + 5 serT_tRNA + 60 serV_tRNA + 40 thr1_tRNA + 5 thr2_tRNA + 20 thr3_tRNA + 15 thrU_tRNA + 20 trpT_tRNA + 25 tyr1_tRNA + 10 val1_tRNA + 20 val2_tRNA + 5 val3_tRNA. tl_elo_b1008_5_rib2, no gene assigned.
- 3975 EF-G.GTP + 390 EF-Tu.GTP.ala1-tRNA + 195 EF-Tu.GTP.ala2-tRNA + 210 EF-Tu.GTP.arg1-tRNA + 150 EF-Tu.GTP.asn1-tRNA + 195 EF-Tu.GTP.asp1-tRNA + 90 EF-Tu.GTP.cysT-tRNA + 165 EF-Tu.GTP.gln1-tRNA + 30 EF-Tu.GTP.gln2-tRNA + 180 EF-Tu.GTP.glu1-tRNA + 180 EF-Tu.GTP.gly1-tRNA + 30 EF-Tu.GTP.glyT-tRNA + 45 EF-Tu.GTP.glyU-tRNA + 165 EF-Tu.GTP.hisR-tRNA + 105 EF-Tu.GTP.ile1-tRNA + 15 EF-Tu.GTP.ile2-tRNA + 300 EF-Tu.GTP.leu1-tRNA + 30 EF-Tu.GTP.leu2-tRNA + 150 EF-Tu.GTP.leuU-tRNA + 15 EF-Tu.GTP.leuW-tRNA + 75 EF-Tu.GTP.leuZ-tRNA + 60 EF-Tu.GTP.lys1-tRNA + 75 EF-Tu.GTP.met1-tRNA + 75 EF-Tu.GTP.phe1-tRNA + 45 EF-Tu.GTP.pro1-tRNA + 45 EF-Tu.GTP.pro2-tRNA + 120 EF-Tu.GTP.proL-tRNA + 15 EF-Tu.GTP.proM-tRNA + 15 EF-Tu.GTP.ser1-tRNA + 30 EF-Tu.GTP.ser3-tRNA + 30 EF-Tu.GTP.serT-tRNA + 150 EF-Tu.GTP.serV-tRNA + 30 EF-Tu.GTP.thr1-tRNA + 15 EF-Tu.GTP.thr2-tRNA + 45 EF-Tu.GTP.thr3-tRNA + 15 EF-Tu.GTP.thrU-tRNA + 60 EF-Tu.GTP.trpT-tRNA + 150 EF-Tu.GTP.tyr1-tRNA + 225 EF-Tu.GTP.val1-tRNA + 30 EF-Tu.GTP.val2-tRNA + 30 EF-Tu.GTP.val3-tRNA + 19875 mg2 + rib_ini_b1009_15 -> rib_70_elo1_b1009_15_cplx. tl_elo_b1009_15_rib1, no gene assigned.
- 3960 H2O + rib_70_elo1_b1009_15_cplx -> 3960 EF-G.GDP + 3960 EF-Tu.GDP + 390 ala1_tRNA + 195 ala2_tRNA + 210 arg1_tRNA + 150 asn1_tRNA + 195 asp1_tRNA + 90 cysT_tRNA + 15 fmet_tRNA + 165 gln1_tRNA + 30 gln2_tRNA + 180 glu1_tRNA + 180 gly1_tRNA + 30 glyT_tRNA + 45 glyU_tRNA + 7920 H+ + 165 hisR_tRNA + 105 ile1_tRNA + 15 ile2_tRNA + 285 leu1_tRNA + 30 leu2_tRNA + 150 leuU_tRNA + 15 leuW_tRNA + 75 leuZ_tRNA + 60 lys1_tRNA + 75 met1_tRNA + 19875 mg2 + 75 phe1_tRNA + 7920 Phosphate + 45 pro1_tRNA + 45 pro2_tRNA + 120 proL_tRNA + 15 proM_tRNA + rib_70_elo2_b1009_15_cplx + 15 ser1_tRNA + 30 ser3_tRNA + 30 serT_tRNA + 150 serV_tRNA + 30 thr1_tRNA + 15 thr2_tRNA + 45 thr3_tRNA + 15 thrU_tRNA + 60 trpT_tRNA + 150 tyr1_tRNA + 225 val1_tRNA + 30 val2_tRNA + 30 val3_tRNA. tl_elo_b1009_15_rib2, no gene assigned.
- 265 EF-G.GTP + 26 EF-Tu.GTP.ala1-tRNA + 13 EF-Tu.GTP.ala2-tRNA + 14 EF-Tu.GTP.arg1-tRNA + 10 EF-Tu.GTP.asn1-tRNA + 13 EF-Tu.GTP.asp1-tRNA + 6 EF-Tu.GTP.cysT-tRNA + 11 EF-Tu.GTP.gln1-tRNA + 2 EF-Tu.GTP.gln2-tRNA + 12 EF-Tu.GTP.glu1-tRNA + 12 EF-Tu.GTP.gly1-tRNA + 2 EF-Tu.GTP.glyT-tRNA + 3 EF-Tu.GTP.glyU-tRNA + 11 EF-Tu.GTP.hisR-tRNA + 7 EF-Tu.GTP.ile1-tRNA + EF-Tu.GTP.ile2-tRNA + 20 EF-Tu.GTP.leu1-tRNA + 2 EF-Tu.GTP.leu2-tRNA + 10 EF-Tu.GTP.leuU-tRNA + EF-Tu.GTP.leuW-tRNA + 5 EF-Tu.GTP.leuZ-tRNA + 4 EF-Tu.GTP.lys1-tRNA + 5 EF-Tu.GTP.met1-tRNA + 5 EF-Tu.GTP.phe1-tRNA + 3 EF-Tu.GTP.pro1-tRNA + 3 EF-Tu.GTP.pro2-tRNA + 8 EF-Tu.GTP.proL-tRNA + EF-Tu.GTP.proM-tRNA + EF-Tu.GTP.ser1-tRNA + 2 EF-Tu.GTP.ser3-tRNA + 2 EF-Tu.GTP.serT-tRNA + 10 EF-Tu.GTP.serV-tRNA + 2 EF-Tu.GTP.thr1-tRNA + EF-Tu.GTP.thr2-tRNA + 3 EF-Tu.GTP.thr3-tRNA + EF-Tu.GTP.thrU-tRNA + 4 EF-Tu.GTP.trpT-tRNA + 10 EF-Tu.GTP.tyr1-tRNA + 15 EF-Tu.GTP.val1-tRNA + 2 EF-Tu.GTP.val2-tRNA + 2 EF-Tu.GTP.val3-tRNA + 1325 mg2 + rib_ini_b1009_1 -> rib_70_elo1_b1009_1_cplx. tl_elo_b1009_1_rib1, no gene assigned.
- 264 H2O + rib_70_elo1_b1009_1_cplx -> 264 EF-G.GDP + 264 EF-Tu.GDP + 26 ala1_tRNA + 13 ala2_tRNA + 14 arg1_tRNA + 10 asn1_tRNA + 13 asp1_tRNA + 6 cysT_tRNA + fmet_tRNA + 11 gln1_tRNA + 2 gln2_tRNA + 12 glu1_tRNA + 12 gly1_tRNA + 2 glyT_tRNA + 3 glyU_tRNA + 528 H+ + 11 hisR_tRNA + 7 ile1_tRNA + ile2_tRNA + 19 leu1_tRNA + 2 leu2_tRNA + 10 leuU_tRNA + leuW_tRNA + 5 leuZ_tRNA + 4 lys1_tRNA + 5 met1_tRNA + 1325 mg2 + 5 phe1_tRNA + 528 Phosphate + 3 pro1_tRNA + 3 pro2_tRNA + 8 proL_tRNA + proM_tRNA + rib_70_elo2_b1009_1_cplx + ser1_tRNA + 2 ser3_tRNA + 2 serT_tRNA + 10 serV_tRNA + 2 thr1_tRNA + thr2_tRNA + 3 thr3_tRNA + thrU_tRNA + 4 trpT_tRNA + 10 tyr1_tRNA + 15 val1_tRNA + 2 val2_tRNA + 2 val3_tRNA. tl_elo_b1009_1_rib2, no gene assigned.
- 1855 EF-G.GTP + 182 EF-Tu.GTP.ala1-tRNA + 91 EF-Tu.GTP.ala2-tRNA + 98 EF-Tu.GTP.arg1-tRNA + 70 EF-Tu.GTP.asn1-tRNA + 91 EF-Tu.GTP.asp1-tRNA + 42 EF-Tu.GTP.cysT-tRNA + 77 EF-Tu.GTP.gln1-tRNA + 14 EF-Tu.GTP.gln2-tRNA + 84 EF-Tu.GTP.glu1-tRNA + 84 EF-Tu.GTP.gly1-tRNA + 14 EF-Tu.GTP.glyT-tRNA + 21 EF-Tu.GTP.glyU-tRNA + 77 EF-Tu.GTP.hisR-tRNA + 49 EF-Tu.GTP.ile1-tRNA + 7 EF-Tu.GTP.ile2-tRNA + 140 EF-Tu.GTP.leu1-tRNA + 14 EF-Tu.GTP.leu2-tRNA + 70 EF-Tu.GTP.leuU-tRNA + 7 EF-Tu.GTP.leuW-tRNA + 35 EF-Tu.GTP.leuZ-tRNA + 28 EF-Tu.GTP.lys1-tRNA + 35 EF-Tu.GTP.met1-tRNA + 35 EF-Tu.GTP.phe1-tRNA + 21 EF-Tu.GTP.pro1-tRNA + 21 EF-Tu.GTP.pro2-tRNA + 56 EF-Tu.GTP.proL-tRNA + 7 EF-Tu.GTP.proM-tRNA + 7 EF-Tu.GTP.ser1-tRNA + 14 EF-Tu.GTP.ser3-tRNA + 14 EF-Tu.GTP.serT-tRNA + 70 EF-Tu.GTP.serV-tRNA + 14 EF-Tu.GTP.thr1-tRNA + 7 EF-Tu.GTP.thr2-tRNA + 21 EF-Tu.GTP.thr3-tRNA + 7 EF-Tu.GTP.thrU-tRNA + 28 EF-Tu.GTP.trpT-tRNA + 70 EF-Tu.GTP.tyr1-tRNA + 105 EF-Tu.GTP.val1-tRNA + 14 EF-Tu.GTP.val2-tRNA + 14 EF-Tu.GTP.val3-tRNA + 9275 mg2 + rib_ini_b1009_7 -> rib_70_elo1_b1009_7_cplx. tl_elo_b1009_7_rib1, no gene assigned.
- 1848 H2O + rib_70_elo1_b1009_7_cplx -> 1848 EF-G.GDP + 1848 EF-Tu.GDP + 182 ala1_tRNA + 91 ala2_tRNA + 98 arg1_tRNA + 70 asn1_tRNA + 91 asp1_tRNA + 42 cysT_tRNA + 7 fmet_tRNA + 77 gln1_tRNA + 14 gln2_tRNA + 84 glu1_tRNA + 84 gly1_tRNA + 14 glyT_tRNA + 21 glyU_tRNA + 3696 H+ + 77 hisR_tRNA + 49 ile1_tRNA + 7 ile2_tRNA + 133 leu1_tRNA + 14 leu2_tRNA + 70 leuU_tRNA + 7 leuW_tRNA + 35 leuZ_tRNA + 28 lys1_tRNA + 35 met1_tRNA + 9275 mg2 + 35 phe1_tRNA + 3696 Phosphate + 21 pro1_tRNA + 21 pro2_tRNA + 56 proL_tRNA + 7 proM_tRNA + rib_70_elo2_b1009_7_cplx + 7 ser1_tRNA + 14 ser3_tRNA + 14 serT_tRNA + 70 serV_tRNA + 14 thr1_tRNA + 7 thr2_tRNA + 21 thr3_tRNA + 7 thrU_tRNA + 28 trpT_tRNA + 70 tyr1_tRNA + 105 val1_tRNA + 14 val2_tRNA + 14 val3_tRNA. tl_elo_b1009_7_rib2, no gene assigned.
- 127 EF-G.GTP + 11 EF-Tu.GTP.ala1-tRNA + 6 EF-Tu.GTP.ala2-tRNA + 3 EF-Tu.GTP.arg1-tRNA + 5 EF-Tu.GTP.asn1-tRNA + 8 EF-Tu.GTP.asp1-tRNA + 2 EF-Tu.GTP.cysT-tRNA + EF-Tu.GTP.gln1-tRNA + 2 EF-Tu.GTP.gln2-tRNA + 5 EF-Tu.GTP.glu1-tRNA + 7 EF-Tu.GTP.gly1-tRNA + EF-Tu.GTP.glyT-tRNA + 3 EF-Tu.GTP.hisR-tRNA + 12 EF-Tu.GTP.ile1-tRNA + 7 EF-Tu.GTP.leu1-tRNA + 7 EF-Tu.GTP.lys1-tRNA + EF-Tu.GTP.met1-tRNA + 8 EF-Tu.GTP.phe1-tRNA + 3 EF-Tu.GTP.pro1-tRNA + EF-Tu.GTP.pro2-tRNA + 3 EF-Tu.GTP.proL-tRNA + 2 EF-Tu.GTP.proM-tRNA + 2 EF-Tu.GTP.ser1-tRNA + 3 EF-Tu.GTP.serV-tRNA + 3 EF-Tu.GTP.thr1-tRNA + EF-Tu.GTP.thr2-tRNA + 4 EF-Tu.GTP.thr3-tRNA + EF-Tu.GTP.thrU-tRNA + EF-Tu.GTP.trpT-tRNA + 3 EF-Tu.GTP.tyr1-tRNA + 8 EF-Tu.GTP.val1-tRNA + EF-Tu.GTP.val2-tRNA + 2 EF-Tu.GTP.val3-tRNA + 635 mg2 + rib_ini_b1010_1 -> rib_70_elo1_b1010_1_cplx. tl_elo_b1010_1_rib1, no gene assigned.
- 126 H2O + rib_70_elo1_b1010_1_cplx -> 126 EF-G.GDP + 126 EF-Tu.GDP + 11 ala1_tRNA + 6 ala2_tRNA + 3 arg1_tRNA + 5 asn1_tRNA + 8 asp1_tRNA + 2 cysT_tRNA + fmet_tRNA + gln1_tRNA + 2 gln2_tRNA + 5 glu1_tRNA + 7 gly1_tRNA + glyT_tRNA + 252 H+ + 3 hisR_tRNA + 12 ile1_tRNA + 7 leu1_tRNA + 6 lys1_tRNA + met1_tRNA + 635 mg2 + 8 phe1_tRNA + 252 Phosphate + 3 pro1_tRNA + pro2_tRNA + 3 proL_tRNA + 2 proM_tRNA + rib_70_elo2_b1010_1_cplx + 2 ser1_tRNA + 3 serV_tRNA + 3 thr1_tRNA + thr2_tRNA + 4 thr3_tRNA + thrU_tRNA + trpT_tRNA + 3 tyr1_tRNA + 8 val1_tRNA + val2_tRNA + 2 val3_tRNA. tl_elo_b1010_1_rib2, no gene assigned.
- 381 EF-G.GTP + 33 EF-Tu.GTP.ala1-tRNA + 18 EF-Tu.GTP.ala2-tRNA + 9 EF-Tu.GTP.arg1-tRNA + 15 EF-Tu.GTP.asn1-tRNA + 24 EF-Tu.GTP.asp1-tRNA + 6 EF-Tu.GTP.cysT-tRNA + 3 EF-Tu.GTP.gln1-tRNA + 6 EF-Tu.GTP.gln2-tRNA + 15 EF-Tu.GTP.glu1-tRNA + 21 EF-Tu.GTP.gly1-tRNA + 3 EF-Tu.GTP.glyT-tRNA + 9 EF-Tu.GTP.hisR-tRNA + 36 EF-Tu.GTP.ile1-tRNA + 21 EF-Tu.GTP.leu1-tRNA + 21 EF-Tu.GTP.lys1-tRNA + 3 EF-Tu.GTP.met1-tRNA + 24 EF-Tu.GTP.phe1-tRNA + 9 EF-Tu.GTP.pro1-tRNA + 3 EF-Tu.GTP.pro2-tRNA + 9 EF-Tu.GTP.proL-tRNA + 6 EF-Tu.GTP.proM-tRNA + 6 EF-Tu.GTP.ser1-tRNA + 9 EF-Tu.GTP.serV-tRNA + 9 EF-Tu.GTP.thr1-tRNA + 3 EF-Tu.GTP.thr2-tRNA + 12 EF-Tu.GTP.thr3-tRNA + 3 EF-Tu.GTP.thrU-tRNA + 3 EF-Tu.GTP.trpT-tRNA + 9 EF-Tu.GTP.tyr1-tRNA + 24 EF-Tu.GTP.val1-tRNA + 3 EF-Tu.GTP.val2-tRNA + 6 EF-Tu.GTP.val3-tRNA + 1905 mg2 + rib_ini_b1010_3 -> rib_70_elo1_b1010_3_cplx. tl_elo_b1010_3_rib1, no gene assigned.
- 378 H2O + rib_70_elo1_b1010_3_cplx -> 378 EF-G.GDP + 378 EF-Tu.GDP + 33 ala1_tRNA + 18 ala2_tRNA + 9 arg1_tRNA + 15 asn1_tRNA + 24 asp1_tRNA + 6 cysT_tRNA + 3 fmet_tRNA + 3 gln1_tRNA + 6 gln2_tRNA + 15 glu1_tRNA + 21 gly1_tRNA + 3 glyT_tRNA + 756 H+ + 9 hisR_tRNA + 36 ile1_tRNA + 21 leu1_tRNA + 18 lys1_tRNA + 3 met1_tRNA + 1905 mg2 + 24 phe1_tRNA + 756 Phosphate + 9 pro1_tRNA + 3 pro2_tRNA + 9 proL_tRNA + 6 proM_tRNA + rib_70_elo2_b1010_3_cplx + 6 ser1_tRNA + 9 serV_tRNA + 9 thr1_tRNA + 3 thr2_tRNA + 12 thr3_tRNA + 3 thrU_tRNA + 3 trpT_tRNA + 9 tyr1_tRNA + 24 val1_tRNA + 3 val2_tRNA + 6 val3_tRNA. tl_elo_b1010_3_rib2, no gene assigned.
- 889 EF-G.GTP + 77 EF-Tu.GTP.ala1-tRNA + 42 EF-Tu.GTP.ala2-tRNA + 21 EF-Tu.GTP.arg1-tRNA + 35 EF-Tu.GTP.asn1-tRNA + 56 EF-Tu.GTP.asp1-tRNA + 14 EF-Tu.GTP.cysT-tRNA + 7 EF-Tu.GTP.gln1-tRNA + 14 EF-Tu.GTP.gln2-tRNA + 35 EF-Tu.GTP.glu1-tRNA + 49 EF-Tu.GTP.gly1-tRNA + 7 EF-Tu.GTP.glyT-tRNA + 21 EF-Tu.GTP.hisR-tRNA + 84 EF-Tu.GTP.ile1-tRNA + 49 EF-Tu.GTP.leu1-tRNA + 49 EF-Tu.GTP.lys1-tRNA + 7 EF-Tu.GTP.met1-tRNA + 56 EF-Tu.GTP.phe1-tRNA + 21 EF-Tu.GTP.pro1-tRNA + 7 EF-Tu.GTP.pro2-tRNA + 21 EF-Tu.GTP.proL-tRNA + 14 EF-Tu.GTP.proM-tRNA + 14 EF-Tu.GTP.ser1-tRNA + 21 EF-Tu.GTP.serV-tRNA + 21 EF-Tu.GTP.thr1-tRNA + 7 EF-Tu.GTP.thr2-tRNA + 28 EF-Tu.GTP.thr3-tRNA + 7 EF-Tu.GTP.thrU-tRNA + 7 EF-Tu.GTP.trpT-tRNA + 21 EF-Tu.GTP.tyr1-tRNA + 56 EF-Tu.GTP.val1-tRNA + 7 EF-Tu.GTP.val2-tRNA + 14 EF-Tu.GTP.val3-tRNA + 4445 mg2 + rib_ini_b1010_7 -> rib_70_elo1_b1010_7_cplx. tl_elo_b1010_7_rib1, no gene assigned.
- 882 H2O + rib_70_elo1_b1010_7_cplx -> 882 EF-G.GDP + 882 EF-Tu.GDP + 77 ala1_tRNA + 42 ala2_tRNA + 21 arg1_tRNA + 35 asn1_tRNA + 56 asp1_tRNA + 14 cysT_tRNA + 7 fmet_tRNA + 7 gln1_tRNA + 14 gln2_tRNA + 35 glu1_tRNA + 49 gly1_tRNA + 7 glyT_tRNA + 1764 H+ + 21 hisR_tRNA + 84 ile1_tRNA + 49 leu1_tRNA + 42 lys1_tRNA + 7 met1_tRNA + 4445 mg2 + 56 phe1_tRNA + 1764 Phosphate + 21 pro1_tRNA + 7 pro2_tRNA + 21 proL_tRNA + 14 proM_tRNA + rib_70_elo2_b1010_7_cplx + 14 ser1_tRNA + 21 serV_tRNA + 21 thr1_tRNA + 7 thr2_tRNA + 28 thr3_tRNA + 7 thrU_tRNA + 7 trpT_tRNA + 21 tyr1_tRNA + 56 val1_tRNA + 7 val2_tRNA + 14 val3_tRNA. tl_elo_b1010_7_rib2, no gene assigned.
- 2977 EF-G.GTP + 221 EF-Tu.GTP.ala1-tRNA + 91 EF-Tu.GTP.ala2-tRNA + 117 EF-Tu.GTP.arg1-tRNA + 104 EF-Tu.GTP.asn1-tRNA + 169 EF-Tu.GTP.asp1-tRNA + 26 EF-Tu.GTP.cysT-tRNA + 104 EF-Tu.GTP.gln1-tRNA + 65 EF-Tu.GTP.gln2-tRNA + 117 EF-Tu.GTP.glu1-tRNA + 156 EF-Tu.GTP.gly1-tRNA + 26 EF-Tu.GTP.glyT-tRNA + 52 EF-Tu.GTP.glyU-tRNA + 52 EF-Tu.GTP.hisR-tRNA + 143 EF-Tu.GTP.ile1-tRNA + 13 EF-Tu.GTP.ile2-tRNA + 143 EF-Tu.GTP.leu1-tRNA + 39 EF-Tu.GTP.leu2-tRNA + 39 EF-Tu.GTP.leuU-tRNA + 13 EF-Tu.GTP.leuW-tRNA + 26 EF-Tu.GTP.leuZ-tRNA + 104 EF-Tu.GTP.lys1-tRNA + 39 EF-Tu.GTP.met1-tRNA + 208 EF-Tu.GTP.phe1-tRNA + 130 EF-Tu.GTP.pro1-tRNA + 13 EF-Tu.GTP.pro2-tRNA + 26 EF-Tu.GTP.proL-tRNA + 13 EF-Tu.GTP.proM-tRNA + 26 EF-Tu.GTP.ser1-tRNA + 13 EF-Tu.GTP.ser2-tRNA + 26 EF-Tu.GTP.ser3-tRNA + 26 EF-Tu.GTP.serT-tRNA + 65 EF-Tu.GTP.serV-tRNA + 130 EF-Tu.GTP.thr1-tRNA + 26 EF-Tu.GTP.thr2-tRNA + 65 EF-Tu.GTP.thr3-tRNA + 13 EF-Tu.GTP.thrU-tRNA + 52 EF-Tu.GTP.trpT-tRNA + 78 EF-Tu.GTP.tyr1-tRNA + 104 EF-Tu.GTP.val1-tRNA + 91 EF-Tu.GTP.val2-tRNA + 13 EF-Tu.GTP.val3-tRNA + 14885 mg2 + rib_ini_b1011_13 -> rib_70_elo1_b1011_13_cplx. tl_elo_b1011_13_rib1, no gene assigned.
- 2964 H2O + rib_70_elo1_b1011_13_cplx -> 2964 EF-G.GDP + 2964 EF-Tu.GDP + 208 ala1_tRNA + 91 ala2_tRNA + 117 arg1_tRNA + 104 asn1_tRNA + 169 asp1_tRNA + 26 cysT_tRNA + 13 fmet_tRNA + 104 gln1_tRNA + 65 gln2_tRNA + 117 glu1_tRNA + 156 gly1_tRNA + 26 glyT_tRNA + 52 glyU_tRNA + 5928 H+ + 52 hisR_tRNA + 143 ile1_tRNA + 13 ile2_tRNA + 143 leu1_tRNA + 39 leu2_tRNA + 39 leuU_tRNA + 13 leuW_tRNA + 26 leuZ_tRNA + 104 lys1_tRNA + 39 met1_tRNA + 14885 mg2 + 208 phe1_tRNA + 5928 Phosphate + 130 pro1_tRNA + 13 pro2_tRNA + 26 proL_tRNA + 13 proM_tRNA + rib_70_elo2_b1011_13_cplx + 26 ser1_tRNA + 13 ser2_tRNA + 26 ser3_tRNA + 26 serT_tRNA + 65 serV_tRNA + 130 thr1_tRNA + 26 thr2_tRNA + 65 thr3_tRNA + 13 thrU_tRNA + 52 trpT_tRNA + 78 tyr1_tRNA + 104 val1_tRNA + 91 val2_tRNA + 13 val3_tRNA. tl_elo_b1011_13_rib2, no gene assigned.
- 229 EF-G.GTP + 17 EF-Tu.GTP.ala1-tRNA + 7 EF-Tu.GTP.ala2-tRNA + 9 EF-Tu.GTP.arg1-tRNA + 8 EF-Tu.GTP.asn1-tRNA + 13 EF-Tu.GTP.asp1-tRNA + 2 EF-Tu.GTP.cysT-tRNA + 8 EF-Tu.GTP.gln1-tRNA + 5 EF-Tu.GTP.gln2-tRNA + 9 EF-Tu.GTP.glu1-tRNA + 12 EF-Tu.GTP.gly1-tRNA + 2 EF-Tu.GTP.glyT-tRNA + 4 EF-Tu.GTP.glyU-tRNA + 4 EF-Tu.GTP.hisR-tRNA + 11 EF-Tu.GTP.ile1-tRNA + EF-Tu.GTP.ile2-tRNA + 11 EF-Tu.GTP.leu1-tRNA + 3 EF-Tu.GTP.leu2-tRNA + 3 EF-Tu.GTP.leuU-tRNA + EF-Tu.GTP.leuW-tRNA + 2 EF-Tu.GTP.leuZ-tRNA + 8 EF-Tu.GTP.lys1-tRNA + 3 EF-Tu.GTP.met1-tRNA + 16 EF-Tu.GTP.phe1-tRNA + 10 EF-Tu.GTP.pro1-tRNA + EF-Tu.GTP.pro2-tRNA + 2 EF-Tu.GTP.proL-tRNA + EF-Tu.GTP.proM-tRNA + 2 EF-Tu.GTP.ser1-tRNA + EF-Tu.GTP.ser2-tRNA + 2 EF-Tu.GTP.ser3-tRNA + 2 EF-Tu.GTP.serT-tRNA + 5 EF-Tu.GTP.serV-tRNA + 10 EF-Tu.GTP.thr1-tRNA + 2 EF-Tu.GTP.thr2-tRNA + 5 EF-Tu.GTP.thr3-tRNA + EF-Tu.GTP.thrU-tRNA + 4 EF-Tu.GTP.trpT-tRNA + 6 EF-Tu.GTP.tyr1-tRNA + 8 EF-Tu.GTP.val1-tRNA + 7 EF-Tu.GTP.val2-tRNA + EF-Tu.GTP.val3-tRNA + 1145 mg2 + rib_ini_b1011_1 -> rib_70_elo1_b1011_1_cplx. tl_elo_b1011_1_rib1, no gene assigned.
- 228 H2O + rib_70_elo1_b1011_1_cplx -> 228 EF-G.GDP + 228 EF-Tu.GDP + 16 ala1_tRNA + 7 ala2_tRNA + 9 arg1_tRNA + 8 asn1_tRNA + 13 asp1_tRNA + 2 cysT_tRNA + fmet_tRNA + 8 gln1_tRNA + 5 gln2_tRNA + 9 glu1_tRNA + 12 gly1_tRNA + 2 glyT_tRNA + 4 glyU_tRNA + 456 H+ + 4 hisR_tRNA + 11 ile1_tRNA + ile2_tRNA + 11 leu1_tRNA + 3 leu2_tRNA + 3 leuU_tRNA + leuW_tRNA + 2 leuZ_tRNA + 8 lys1_tRNA + 3 met1_tRNA + 1145 mg2 + 16 phe1_tRNA + 456 Phosphate + 10 pro1_tRNA + pro2_tRNA + 2 proL_tRNA + proM_tRNA + rib_70_elo2_b1011_1_cplx + 2 ser1_tRNA + ser2_tRNA + 2 ser3_tRNA + 2 serT_tRNA + 5 serV_tRNA + 10 thr1_tRNA + 2 thr2_tRNA + 5 thr3_tRNA + thrU_tRNA + 4 trpT_tRNA + 6 tyr1_tRNA + 8 val1_tRNA + 7 val2_tRNA + val3_tRNA. tl_elo_b1011_1_rib2, no gene assigned.
- 1374 EF-G.GTP + 102 EF-Tu.GTP.ala1-tRNA + 42 EF-Tu.GTP.ala2-tRNA + 54 EF-Tu.GTP.arg1-tRNA + 48 EF-Tu.GTP.asn1-tRNA + 78 EF-Tu.GTP.asp1-tRNA + 12 EF-Tu.GTP.cysT-tRNA + 48 EF-Tu.GTP.gln1-tRNA + 30 EF-Tu.GTP.gln2-tRNA + 54 EF-Tu.GTP.glu1-tRNA + 72 EF-Tu.GTP.gly1-tRNA + 12 EF-Tu.GTP.glyT-tRNA + 24 EF-Tu.GTP.glyU-tRNA + 24 EF-Tu.GTP.hisR-tRNA + 66 EF-Tu.GTP.ile1-tRNA + 6 EF-Tu.GTP.ile2-tRNA + 66 EF-Tu.GTP.leu1-tRNA + 18 EF-Tu.GTP.leu2-tRNA + 18 EF-Tu.GTP.leuU-tRNA + 6 EF-Tu.GTP.leuW-tRNA + 12 EF-Tu.GTP.leuZ-tRNA + 48 EF-Tu.GTP.lys1-tRNA + 18 EF-Tu.GTP.met1-tRNA + 96 EF-Tu.GTP.phe1-tRNA + 60 EF-Tu.GTP.pro1-tRNA + 6 EF-Tu.GTP.pro2-tRNA + 12 EF-Tu.GTP.proL-tRNA + 6 EF-Tu.GTP.proM-tRNA + 12 EF-Tu.GTP.ser1-tRNA + 6 EF-Tu.GTP.ser2-tRNA + 12 EF-Tu.GTP.ser3-tRNA + 12 EF-Tu.GTP.serT-tRNA + 30 EF-Tu.GTP.serV-tRNA + 60 EF-Tu.GTP.thr1-tRNA + 12 EF-Tu.GTP.thr2-tRNA + 30 EF-Tu.GTP.thr3-tRNA + 6 EF-Tu.GTP.thrU-tRNA + 24 EF-Tu.GTP.trpT-tRNA + 36 EF-Tu.GTP.tyr1-tRNA + 48 EF-Tu.GTP.val1-tRNA + 42 EF-Tu.GTP.val2-tRNA + 6 EF-Tu.GTP.val3-tRNA + 6870 mg2 + rib_ini_b1011_6 -> rib_70_elo1_b1011_6_cplx. tl_elo_b1011_6_rib1, no gene assigned.
- 1368 H2O + rib_70_elo1_b1011_6_cplx -> 1368 EF-G.GDP + 1368 EF-Tu.GDP + 96 ala1_tRNA + 42 ala2_tRNA + 54 arg1_tRNA + 48 asn1_tRNA + 78 asp1_tRNA + 12 cysT_tRNA + 6 fmet_tRNA + 48 gln1_tRNA + 30 gln2_tRNA + 54 glu1_tRNA + 72 gly1_tRNA + 12 glyT_tRNA + 24 glyU_tRNA + 2736 H+ + 24 hisR_tRNA + 66 ile1_tRNA + 6 ile2_tRNA + 66 leu1_tRNA + 18 leu2_tRNA + 18 leuU_tRNA + 6 leuW_tRNA + 12 leuZ_tRNA + 48 lys1_tRNA + 18 met1_tRNA + 6870 mg2 + 96 phe1_tRNA + 2736 Phosphate + 60 pro1_tRNA + 6 pro2_tRNA + 12 proL_tRNA + 6 proM_tRNA + rib_70_elo2_b1011_6_cplx + 12 ser1_tRNA + 6 ser2_tRNA + 12 ser3_tRNA + 12 serT_tRNA + 30 serV_tRNA + 60 thr1_tRNA + 12 thr2_tRNA + 30 thr3_tRNA + 6 thrU_tRNA + 24 trpT_tRNA + 36 tyr1_tRNA + 48 val1_tRNA + 42 val2_tRNA + 6 val3_tRNA. tl_elo_b1011_6_rib2, no gene assigned.
- 4191 EF-G.GTP + 264 EF-Tu.GTP.ala1-tRNA + 209 EF-Tu.GTP.ala2-tRNA + 187 EF-Tu.GTP.arg1-tRNA + 11 EF-Tu.GTP.argW-tRNA + 22 EF-Tu.GTP.argX-tRNA + 121 EF-Tu.GTP.asn1-tRNA + 275 EF-Tu.GTP.asp1-tRNA + 44 EF-Tu.GTP.cysT-tRNA + 99 EF-Tu.GTP.gln1-tRNA + 88 EF-Tu.GTP.gln2-tRNA + 220 EF-Tu.GTP.glu1-tRNA + 253 EF-Tu.GTP.gly1-tRNA + 22 EF-Tu.GTP.glyT-tRNA + 55 EF-Tu.GTP.glyU-tRNA + 66 EF-Tu.GTP.hisR-tRNA + 176 EF-Tu.GTP.ile1-tRNA + 121 EF-Tu.GTP.leu1-tRNA + 33 EF-Tu.GTP.leu2-tRNA + 44 EF-Tu.GTP.leuU-tRNA + 22 EF-Tu.GTP.leuW-tRNA + 77 EF-Tu.GTP.leuZ-tRNA + 154 EF-Tu.GTP.lys1-tRNA + 176 EF-Tu.GTP.met1-tRNA + 242 EF-Tu.GTP.phe1-tRNA + 66 EF-Tu.GTP.pro1-tRNA + 55 EF-Tu.GTP.pro2-tRNA + 55 EF-Tu.GTP.proL-tRNA + 11 EF-Tu.GTP.proM-tRNA + 44 EF-Tu.GTP.ser1-tRNA + 33 EF-Tu.GTP.ser2-tRNA + 66 EF-Tu.GTP.ser3-tRNA + 88 EF-Tu.GTP.serV-tRNA + 176 EF-Tu.GTP.thr1-tRNA + 88 EF-Tu.GTP.thr2-tRNA + 44 EF-Tu.GTP.thr3-tRNA + 11 EF-Tu.GTP.thrU-tRNA + 77 EF-Tu.GTP.trpT-tRNA + 132 EF-Tu.GTP.tyr1-tRNA + 165 EF-Tu.GTP.val1-tRNA + 66 EF-Tu.GTP.val2-tRNA + 33 EF-Tu.GTP.val3-tRNA + 20955 mg2 + rib_ini_b1012_11 -> rib_70_elo1_b1012_11_cplx. tl_elo_b1012_11_rib1, no gene assigned.
- 4180 H2O + rib_70_elo1_b1012_11_cplx -> 4180 EF-G.GDP + 4180 EF-Tu.GDP + 253 ala1_tRNA + 209 ala2_tRNA + 187 arg1_tRNA + 11 argW_tRNA + 22 argX_tRNA + 121 asn1_tRNA + 275 asp1_tRNA + 44 cysT_tRNA + 11 fmet_tRNA + 99 gln1_tRNA + 88 gln2_tRNA + 220 glu1_tRNA + 253 gly1_tRNA + 22 glyT_tRNA + 55 glyU_tRNA + 8360 H+ + 66 hisR_tRNA + 176 ile1_tRNA + 121 leu1_tRNA + 33 leu2_tRNA + 44 leuU_tRNA + 22 leuW_tRNA + 77 leuZ_tRNA + 154 lys1_tRNA + 176 met1_tRNA + 20955 mg2 + 242 phe1_tRNA + 8360 Phosphate + 66 pro1_tRNA + 55 pro2_tRNA + 55 proL_tRNA + 11 proM_tRNA + rib_70_elo2_b1012_11_cplx + 44 ser1_tRNA + 33 ser2_tRNA + 66 ser3_tRNA + 88 serV_tRNA + 176 thr1_tRNA + 88 thr2_tRNA + 44 thr3_tRNA + 11 thrU_tRNA + 77 trpT_tRNA + 132 tyr1_tRNA + 165 val1_tRNA + 66 val2_tRNA + 33 val3_tRNA. tl_elo_b1012_11_rib2, no gene assigned.
- 381 EF-G.GTP + 24 EF-Tu.GTP.ala1-tRNA + 19 EF-Tu.GTP.ala2-tRNA + 17 EF-Tu.GTP.arg1-tRNA + EF-Tu.GTP.argW-tRNA + 2 EF-Tu.GTP.argX-tRNA + 11 EF-Tu.GTP.asn1-tRNA + 25 EF-Tu.GTP.asp1-tRNA + 4 EF-Tu.GTP.cysT-tRNA + 9 EF-Tu.GTP.gln1-tRNA + 8 EF-Tu.GTP.gln2-tRNA + 20 EF-Tu.GTP.glu1-tRNA + 23 EF-Tu.GTP.gly1-tRNA + 2 EF-Tu.GTP.glyT-tRNA + 5 EF-Tu.GTP.glyU-tRNA + 6 EF-Tu.GTP.hisR-tRNA + 16 EF-Tu.GTP.ile1-tRNA + 11 EF-Tu.GTP.leu1-tRNA + 3 EF-Tu.GTP.leu2-tRNA + 4 EF-Tu.GTP.leuU-tRNA + 2 EF-Tu.GTP.leuW-tRNA + 7 EF-Tu.GTP.leuZ-tRNA + 14 EF-Tu.GTP.lys1-tRNA + 16 EF-Tu.GTP.met1-tRNA + 22 EF-Tu.GTP.phe1-tRNA + 6 EF-Tu.GTP.pro1-tRNA + 5 EF-Tu.GTP.pro2-tRNA + 5 EF-Tu.GTP.proL-tRNA + EF-Tu.GTP.proM-tRNA + 4 EF-Tu.GTP.ser1-tRNA + 3 EF-Tu.GTP.ser2-tRNA + 6 EF-Tu.GTP.ser3-tRNA + 8 EF-Tu.GTP.serV-tRNA + 16 EF-Tu.GTP.thr1-tRNA + 8 EF-Tu.GTP.thr2-tRNA + 4 EF-Tu.GTP.thr3-tRNA + EF-Tu.GTP.thrU-tRNA + 7 EF-Tu.GTP.trpT-tRNA + 12 EF-Tu.GTP.tyr1-tRNA + 15 EF-Tu.GTP.val1-tRNA + 6 EF-Tu.GTP.val2-tRNA + 3 EF-Tu.GTP.val3-tRNA + 1905 mg2 + rib_ini_b1012_1 -> rib_70_elo1_b1012_1_cplx. tl_elo_b1012_1_rib1, no gene assigned.
- 380 H2O + rib_70_elo1_b1012_1_cplx -> 380 EF-G.GDP + 380 EF-Tu.GDP + 23 ala1_tRNA + 19 ala2_tRNA + 17 arg1_tRNA + argW_tRNA + 2 argX_tRNA + 11 asn1_tRNA + 25 asp1_tRNA + 4 cysT_tRNA + fmet_tRNA + 9 gln1_tRNA + 8 gln2_tRNA + 20 glu1_tRNA + 23 gly1_tRNA + 2 glyT_tRNA + 5 glyU_tRNA + 760 H+ + 6 hisR_tRNA + 16 ile1_tRNA + 11 leu1_tRNA + 3 leu2_tRNA + 4 leuU_tRNA + 2 leuW_tRNA + 7 leuZ_tRNA + 14 lys1_tRNA + 16 met1_tRNA + 1905 mg2 + 22 phe1_tRNA + 760 Phosphate + 6 pro1_tRNA + 5 pro2_tRNA + 5 proL_tRNA + proM_tRNA + rib_70_elo2_b1012_1_cplx + 4 ser1_tRNA + 3 ser2_tRNA + 6 ser3_tRNA + 8 serV_tRNA + 16 thr1_tRNA + 8 thr2_tRNA + 4 thr3_tRNA + thrU_tRNA + 7 trpT_tRNA + 12 tyr1_tRNA + 15 val1_tRNA + 6 val2_tRNA + 3 val3_tRNA. tl_elo_b1012_1_rib2, no gene assigned.
- 8382 EF-G.GTP + 528 EF-Tu.GTP.ala1-tRNA + 418 EF-Tu.GTP.ala2-tRNA + 374 EF-Tu.GTP.arg1-tRNA + 22 EF-Tu.GTP.argW-tRNA + 44 EF-Tu.GTP.argX-tRNA + 242 EF-Tu.GTP.asn1-tRNA + 550 EF-Tu.GTP.asp1-tRNA + 88 EF-Tu.GTP.cysT-tRNA + 198 EF-Tu.GTP.gln1-tRNA + 176 EF-Tu.GTP.gln2-tRNA + 440 EF-Tu.GTP.glu1-tRNA + 506 EF-Tu.GTP.gly1-tRNA + 44 EF-Tu.GTP.glyT-tRNA + 110 EF-Tu.GTP.glyU-tRNA + 132 EF-Tu.GTP.hisR-tRNA + 352 EF-Tu.GTP.ile1-tRNA + 242 EF-Tu.GTP.leu1-tRNA + 66 EF-Tu.GTP.leu2-tRNA + 88 EF-Tu.GTP.leuU-tRNA + 44 EF-Tu.GTP.leuW-tRNA + 154 EF-Tu.GTP.leuZ-tRNA + 308 EF-Tu.GTP.lys1-tRNA + 352 EF-Tu.GTP.met1-tRNA + 484 EF-Tu.GTP.phe1-tRNA + 132 EF-Tu.GTP.pro1-tRNA + 110 EF-Tu.GTP.pro2-tRNA + 110 EF-Tu.GTP.proL-tRNA + 22 EF-Tu.GTP.proM-tRNA + 88 EF-Tu.GTP.ser1-tRNA + 66 EF-Tu.GTP.ser2-tRNA + 132 EF-Tu.GTP.ser3-tRNA + 176 EF-Tu.GTP.serV-tRNA + 352 EF-Tu.GTP.thr1-tRNA + 176 EF-Tu.GTP.thr2-tRNA + 88 EF-Tu.GTP.thr3-tRNA + 22 EF-Tu.GTP.thrU-tRNA + 154 EF-Tu.GTP.trpT-tRNA + 264 EF-Tu.GTP.tyr1-tRNA + 330 EF-Tu.GTP.val1-tRNA + 132 EF-Tu.GTP.val2-tRNA + 66 EF-Tu.GTP.val3-tRNA + 41910 mg2 + rib_ini_b1012_22 -> rib_70_elo1_b1012_22_cplx. tl_elo_b1012_22_rib1, no gene assigned.
- 8360 H2O + rib_70_elo1_b1012_22_cplx -> 8360 EF-G.GDP + 8360 EF-Tu.GDP + 506 ala1_tRNA + 418 ala2_tRNA + 374 arg1_tRNA + 22 argW_tRNA + 44 argX_tRNA + 242 asn1_tRNA + 550 asp1_tRNA + 88 cysT_tRNA + 22 fmet_tRNA + 198 gln1_tRNA + 176 gln2_tRNA + 440 glu1_tRNA + 506 gly1_tRNA + 44 glyT_tRNA + 110 glyU_tRNA + 16720 H+ + 132 hisR_tRNA + 352 ile1_tRNA + 242 leu1_tRNA + 66 leu2_tRNA + 88 leuU_tRNA + 44 leuW_tRNA + 154 leuZ_tRNA + 308 lys1_tRNA + 352 met1_tRNA + 41910 mg2 + 484 phe1_tRNA + 16720 Phosphate + 132 pro1_tRNA + 110 pro2_tRNA + 110 proL_tRNA + 22 proM_tRNA + rib_70_elo2_b1012_22_cplx + 88 ser1_tRNA + 66 ser2_tRNA + 132 ser3_tRNA + 176 serV_tRNA + 352 thr1_tRNA + 176 thr2_tRNA + 88 thr3_tRNA + 22 thrU_tRNA + 154 trpT_tRNA + 264 tyr1_tRNA + 330 val1_tRNA + 132 val2_tRNA + 66 val3_tRNA. tl_elo_b1012_22_rib2, no gene assigned.
- 1319 EF-G.GTP + 109 EF-Tu.GTP.ala1-tRNA + 57 EF-Tu.GTP.ala2-tRNA + 79 EF-Tu.GTP.arg1-tRNA + 8 EF-Tu.GTP.argX-tRNA + 49 EF-Tu.GTP.asn1-tRNA + 59 EF-Tu.GTP.asp1-tRNA + 13 EF-Tu.GTP.cysT-tRNA + 51 EF-Tu.GTP.gln1-tRNA + 22 EF-Tu.GTP.gln2-tRNA + 90 EF-Tu.GTP.glu1-tRNA + 76 EF-Tu.GTP.gly1-tRNA + 5 EF-Tu.GTP.glyT-tRNA + 16 EF-Tu.GTP.glyU-tRNA + 24 EF-Tu.GTP.hisR-tRNA + 66 EF-Tu.GTP.ile1-tRNA + 3 EF-Tu.GTP.ile2-tRNA + 96 EF-Tu.GTP.leu1-tRNA + 21 EF-Tu.GTP.leu2-tRNA + 25 EF-Tu.GTP.leuU-tRNA + 4 EF-Tu.GTP.leuW-tRNA + 10 EF-Tu.GTP.leuZ-tRNA + 40 EF-Tu.GTP.lys1-tRNA + 26 EF-Tu.GTP.met1-tRNA + 29 EF-Tu.GTP.phe1-tRNA + 47 EF-Tu.GTP.pro1-tRNA + 5 EF-Tu.GTP.pro2-tRNA + 4 EF-Tu.GTP.proL-tRNA + 15 EF-Tu.GTP.proM-tRNA + 9 EF-Tu.GTP.ser1-tRNA + 10 EF-Tu.GTP.ser2-tRNA + 16 EF-Tu.GTP.ser3-tRNA + 7 EF-Tu.GTP.serT-tRNA + 28 EF-Tu.GTP.serV-tRNA + 34 EF-Tu.GTP.thr1-tRNA + 10 EF-Tu.GTP.thr2-tRNA + 17 EF-Tu.GTP.thr3-tRNA + 5 EF-Tu.GTP.thrU-tRNA + 12 EF-Tu.GTP.trpT-tRNA + 39 EF-Tu.GTP.tyr1-tRNA + 47 EF-Tu.GTP.val1-tRNA + 16 EF-Tu.GTP.val2-tRNA + 20 EF-Tu.GTP.val3-tRNA + 6595 mg2 + rib_ini_b1014_1 -> rib_70_elo1_b1014_1_cplx. tl_elo_b1014_1_rib1, no gene assigned.
- 1318 H2O + rib_70_elo1_b1014_1_cplx -> 1318 EF-G.GDP + 1318 EF-Tu.GDP + 109 ala1_tRNA + 57 ala2_tRNA + 79 arg1_tRNA + 8 argX_tRNA + 49 asn1_tRNA + 59 asp1_tRNA + 13 cysT_tRNA + fmet_tRNA + 51 gln1_tRNA + 22 gln2_tRNA + 90 glu1_tRNA + 75 gly1_tRNA + 5 glyT_tRNA + 16 glyU_tRNA + 2636 H+ + 24 hisR_tRNA + 66 ile1_tRNA + 3 ile2_tRNA + 96 leu1_tRNA + 21 leu2_tRNA + 25 leuU_tRNA + 4 leuW_tRNA + 10 leuZ_tRNA + 40 lys1_tRNA + 26 met1_tRNA + 6595 mg2 + 29 phe1_tRNA + 2636 Phosphate + 47 pro1_tRNA + 5 pro2_tRNA + 4 proL_tRNA + 15 proM_tRNA + rib_70_elo2_b1014_1_cplx + 9 ser1_tRNA + 10 ser2_tRNA + 16 ser3_tRNA + 7 serT_tRNA + 28 serV_tRNA + 34 thr1_tRNA + 10 thr2_tRNA + 17 thr3_tRNA + 5 thrU_tRNA + 12 trpT_tRNA + 39 tyr1_tRNA + 47 val1_tRNA + 16 val2_tRNA + 20 val3_tRNA. tl_elo_b1014_1_rib2, no gene assigned.
- 50122 EF-G.GTP + 4142 EF-Tu.GTP.ala1-tRNA + 2166 EF-Tu.GTP.ala2-tRNA + 3002 EF-Tu.GTP.arg1-tRNA + 304 EF-Tu.GTP.argX-tRNA + 1862 EF-Tu.GTP.asn1-tRNA + 2242 EF-Tu.GTP.asp1-tRNA + 494 EF-Tu.GTP.cysT-tRNA + 1938 EF-Tu.GTP.gln1-tRNA + 836 EF-Tu.GTP.gln2-tRNA + 3420 EF-Tu.GTP.glu1-tRNA + 2888 EF-Tu.GTP.gly1-tRNA + 190 EF-Tu.GTP.glyT-tRNA + 608 EF-Tu.GTP.glyU-tRNA + 912 EF-Tu.GTP.hisR-tRNA + 2508 EF-Tu.GTP.ile1-tRNA + 114 EF-Tu.GTP.ile2-tRNA + 3648 EF-Tu.GTP.leu1-tRNA + 798 EF-Tu.GTP.leu2-tRNA + 950 EF-Tu.GTP.leuU-tRNA + 152 EF-Tu.GTP.leuW-tRNA + 380 EF-Tu.GTP.leuZ-tRNA + 1520 EF-Tu.GTP.lys1-tRNA + 988 EF-Tu.GTP.met1-tRNA + 1102 EF-Tu.GTP.phe1-tRNA + 1786 EF-Tu.GTP.pro1-tRNA + 190 EF-Tu.GTP.pro2-tRNA + 152 EF-Tu.GTP.proL-tRNA + 570 EF-Tu.GTP.proM-tRNA + 342 EF-Tu.GTP.ser1-tRNA + 380 EF-Tu.GTP.ser2-tRNA + 608 EF-Tu.GTP.ser3-tRNA + 266 EF-Tu.GTP.serT-tRNA + 1064 EF-Tu.GTP.serV-tRNA + 1292 EF-Tu.GTP.thr1-tRNA + 380 EF-Tu.GTP.thr2-tRNA + 646 EF-Tu.GTP.thr3-tRNA + 190 EF-Tu.GTP.thrU-tRNA + 456 EF-Tu.GTP.trpT-tRNA + 1482 EF-Tu.GTP.tyr1-tRNA + 1786 EF-Tu.GTP.val1-tRNA + 608 EF-Tu.GTP.val2-tRNA + 760 EF-Tu.GTP.val3-tRNA + 250610 mg2 + rib_ini_b1014_38 -> rib_70_elo1_b1014_38_cplx. tl_elo_b1014_38_rib1, no gene assigned.
- 50084 H2O + rib_70_elo1_b1014_38_cplx -> 50084 EF-G.GDP + 50084 EF-Tu.GDP + 4142 ala1_tRNA + 2166 ala2_tRNA + 3002 arg1_tRNA + 304 argX_tRNA + 1862 asn1_tRNA + 2242 asp1_tRNA + 494 cysT_tRNA + 38 fmet_tRNA + 1938 gln1_tRNA + 836 gln2_tRNA + 3420 glu1_tRNA + 2850 gly1_tRNA + 190 glyT_tRNA + 608 glyU_tRNA + 100168 H+ + 912 hisR_tRNA + 2508 ile1_tRNA + 114 ile2_tRNA + 3648 leu1_tRNA + 798 leu2_tRNA + 950 leuU_tRNA + 152 leuW_tRNA + 380 leuZ_tRNA + 1520 lys1_tRNA + 988 met1_tRNA + 250610 mg2 + 1102 phe1_tRNA + 100168 Phosphate + 1786 pro1_tRNA + 190 pro2_tRNA + 152 proL_tRNA + 570 proM_tRNA + rib_70_elo2_b1014_38_cplx + 342 ser1_tRNA + 380 ser2_tRNA + 608 ser3_tRNA + 266 serT_tRNA + 1064 serV_tRNA + 1292 thr1_tRNA + 380 thr2_tRNA + 646 thr3_tRNA + 190 thrU_tRNA + 456 trpT_tRNA + 1482 tyr1_tRNA + 1786 val1_tRNA + 608 val2_tRNA + 760 val3_tRNA. tl_elo_b1014_38_rib2, no gene assigned.
- 101563 EF-G.GTP + 8393 EF-Tu.GTP.ala1-tRNA + 4389 EF-Tu.GTP.ala2-tRNA + 6083 EF-Tu.GTP.arg1-tRNA + 616 EF-Tu.GTP.argX-tRNA + 3773 EF-Tu.GTP.asn1-tRNA + 4543 EF-Tu.GTP.asp1-tRNA + 1001 EF-Tu.GTP.cysT-tRNA + 3927 EF-Tu.GTP.gln1-tRNA + 1694 EF-Tu.GTP.gln2-tRNA + 6930 EF-Tu.GTP.glu1-tRNA + 5852 EF-Tu.GTP.gly1-tRNA + 385 EF-Tu.GTP.glyT-tRNA + 1232 EF-Tu.GTP.glyU-tRNA + 1848 EF-Tu.GTP.hisR-tRNA + 5082 EF-Tu.GTP.ile1-tRNA + 231 EF-Tu.GTP.ile2-tRNA + 7392 EF-Tu.GTP.leu1-tRNA + 1617 EF-Tu.GTP.leu2-tRNA + 1925 EF-Tu.GTP.leuU-tRNA + 308 EF-Tu.GTP.leuW-tRNA + 770 EF-Tu.GTP.leuZ-tRNA + 3080 EF-Tu.GTP.lys1-tRNA + 2002 EF-Tu.GTP.met1-tRNA + 2233 EF-Tu.GTP.phe1-tRNA + 3619 EF-Tu.GTP.pro1-tRNA + 385 EF-Tu.GTP.pro2-tRNA + 308 EF-Tu.GTP.proL-tRNA + 1155 EF-Tu.GTP.proM-tRNA + 693 EF-Tu.GTP.ser1-tRNA + 770 EF-Tu.GTP.ser2-tRNA + 1232 EF-Tu.GTP.ser3-tRNA + 539 EF-Tu.GTP.serT-tRNA + 2156 EF-Tu.GTP.serV-tRNA + 2618 EF-Tu.GTP.thr1-tRNA + 770 EF-Tu.GTP.thr2-tRNA + 1309 EF-Tu.GTP.thr3-tRNA + 385 EF-Tu.GTP.thrU-tRNA + 924 EF-Tu.GTP.trpT-tRNA + 3003 EF-Tu.GTP.tyr1-tRNA + 3619 EF-Tu.GTP.val1-tRNA + 1232 EF-Tu.GTP.val2-tRNA + 1540 EF-Tu.GTP.val3-tRNA + 507815 mg2 + rib_ini_b1014_77 -> rib_70_elo1_b1014_77_cplx. tl_elo_b1014_77_rib1, no gene assigned.
- 101486 H2O + rib_70_elo1_b1014_77_cplx -> 101486 EF-G.GDP + 101486 EF-Tu.GDP + 8393 ala1_tRNA + 4389 ala2_tRNA + 6083 arg1_tRNA + 616 argX_tRNA + 3773 asn1_tRNA + 4543 asp1_tRNA + 1001 cysT_tRNA + 77 fmet_tRNA + 3927 gln1_tRNA + 1694 gln2_tRNA + 6930 glu1_tRNA + 5775 gly1_tRNA + 385 glyT_tRNA + 1232 glyU_tRNA + 202972 H+ + 1848 hisR_tRNA + 5082 ile1_tRNA + 231 ile2_tRNA + 7392 leu1_tRNA + 1617 leu2_tRNA + 1925 leuU_tRNA + 308 leuW_tRNA + 770 leuZ_tRNA + 3080 lys1_tRNA + 2002 met1_tRNA + 507815 mg2 + 2233 phe1_tRNA + 202972 Phosphate + 3619 pro1_tRNA + 385 pro2_tRNA + 308 proL_tRNA + 1155 proM_tRNA + rib_70_elo2_b1014_77_cplx + 693 ser1_tRNA + 770 ser2_tRNA + 1232 ser3_tRNA + 539 serT_tRNA + 2156 serV_tRNA + 2618 thr1_tRNA + 770 thr2_tRNA + 1309 thr3_tRNA + 385 thrU_tRNA + 924 trpT_tRNA + 3003 tyr1_tRNA + 3619 val1_tRNA + 1232 val2_tRNA + 1540 val3_tRNA. tl_elo_b1014_77_rib2, no gene assigned.
- 7014 EF-G.GTP + 700 EF-Tu.GTP.ala1-tRNA + 168 EF-Tu.GTP.ala2-tRNA + 238 EF-Tu.GTP.arg1-tRNA + 28 EF-Tu.GTP.argX-tRNA + 196 EF-Tu.GTP.asn1-tRNA + 168 EF-Tu.GTP.asp1-tRNA + 70 EF-Tu.GTP.cysT-tRNA + 98 EF-Tu.GTP.gln1-tRNA + 42 EF-Tu.GTP.gln2-tRNA + 210 EF-Tu.GTP.glu1-tRNA + 448 EF-Tu.GTP.gly1-tRNA + 14 EF-Tu.GTP.glyT-tRNA + 196 EF-Tu.GTP.glyU-tRNA + 126 EF-Tu.GTP.hisR-tRNA + 644 EF-Tu.GTP.ile1-tRNA + 14 EF-Tu.GTP.ile2-tRNA + 518 EF-Tu.GTP.leu1-tRNA + 140 EF-Tu.GTP.leu2-tRNA + 84 EF-Tu.GTP.leuU-tRNA + 84 EF-Tu.GTP.leuZ-tRNA + 168 EF-Tu.GTP.lys1-tRNA + 238 EF-Tu.GTP.met1-tRNA + 462 EF-Tu.GTP.phe1-tRNA + 168 EF-Tu.GTP.pro1-tRNA + 28 EF-Tu.GTP.proM-tRNA + 42 EF-Tu.GTP.ser1-tRNA + 28 EF-Tu.GTP.ser2-tRNA + 98 EF-Tu.GTP.ser3-tRNA + 84 EF-Tu.GTP.serT-tRNA + 280 EF-Tu.GTP.serV-tRNA + 112 EF-Tu.GTP.thr1-tRNA + 28 EF-Tu.GTP.thr2-tRNA + 98 EF-Tu.GTP.thr3-tRNA + 56 EF-Tu.GTP.thrU-tRNA + 210 EF-Tu.GTP.trpT-tRNA + 182 EF-Tu.GTP.tyr1-tRNA + 378 EF-Tu.GTP.val1-tRNA + 84 EF-Tu.GTP.val2-tRNA + 84 EF-Tu.GTP.val3-tRNA + 35070 mg2 + rib_ini_b1015_14 -> rib_70_elo1_b1015_14_cplx. tl_elo_b1015_14_rib1, no gene assigned.
- 7000 H2O + rib_70_elo1_b1015_14_cplx -> 7000 EF-G.GDP + 7000 EF-Tu.GDP + 700 ala1_tRNA + 168 ala2_tRNA + 238 arg1_tRNA + 28 argX_tRNA + 196 asn1_tRNA + 168 asp1_tRNA + 70 cysT_tRNA + 14 fmet_tRNA + 98 gln1_tRNA + 42 gln2_tRNA + 210 glu1_tRNA + 448 gly1_tRNA + 14 glyT_tRNA + 196 glyU_tRNA + 14000 H+ + 126 hisR_tRNA + 644 ile1_tRNA + 14 ile2_tRNA + 518 leu1_tRNA + 140 leu2_tRNA + 84 leuU_tRNA + 84 leuZ_tRNA + 168 lys1_tRNA + 238 met1_tRNA + 35070 mg2 + 462 phe1_tRNA + 14000 Phosphate + 168 pro1_tRNA + 28 proM_tRNA + rib_70_elo2_b1015_14_cplx + 42 ser1_tRNA + 28 ser2_tRNA + 98 ser3_tRNA + 84 serT_tRNA + 266 serV_tRNA + 112 thr1_tRNA + 28 thr2_tRNA + 98 thr3_tRNA + 56 thrU_tRNA + 210 trpT_tRNA + 182 tyr1_tRNA + 378 val1_tRNA + 84 val2_tRNA + 84 val3_tRNA. tl_elo_b1015_14_rib2, no gene assigned.
- 501 EF-G.GTP + 50 EF-Tu.GTP.ala1-tRNA + 12 EF-Tu.GTP.ala2-tRNA + 17 EF-Tu.GTP.arg1-tRNA + 2 EF-Tu.GTP.argX-tRNA + 14 EF-Tu.GTP.asn1-tRNA + 12 EF-Tu.GTP.asp1-tRNA + 5 EF-Tu.GTP.cysT-tRNA + 7 EF-Tu.GTP.gln1-tRNA + 3 EF-Tu.GTP.gln2-tRNA + 15 EF-Tu.GTP.glu1-tRNA + 32 EF-Tu.GTP.gly1-tRNA + EF-Tu.GTP.glyT-tRNA + 14 EF-Tu.GTP.glyU-tRNA + 9 EF-Tu.GTP.hisR-tRNA + 46 EF-Tu.GTP.ile1-tRNA + EF-Tu.GTP.ile2-tRNA + 37 EF-Tu.GTP.leu1-tRNA + 10 EF-Tu.GTP.leu2-tRNA + 6 EF-Tu.GTP.leuU-tRNA + 6 EF-Tu.GTP.leuZ-tRNA + 12 EF-Tu.GTP.lys1-tRNA + 17 EF-Tu.GTP.met1-tRNA + 33 EF-Tu.GTP.phe1-tRNA + 12 EF-Tu.GTP.pro1-tRNA + 2 EF-Tu.GTP.proM-tRNA + 3 EF-Tu.GTP.ser1-tRNA + 2 EF-Tu.GTP.ser2-tRNA + 7 EF-Tu.GTP.ser3-tRNA + 6 EF-Tu.GTP.serT-tRNA + 20 EF-Tu.GTP.serV-tRNA + 8 EF-Tu.GTP.thr1-tRNA + 2 EF-Tu.GTP.thr2-tRNA + 7 EF-Tu.GTP.thr3-tRNA + 4 EF-Tu.GTP.thrU-tRNA + 15 EF-Tu.GTP.trpT-tRNA + 13 EF-Tu.GTP.tyr1-tRNA + 27 EF-Tu.GTP.val1-tRNA + 6 EF-Tu.GTP.val2-tRNA + 6 EF-Tu.GTP.val3-tRNA + 2505 mg2 + rib_ini_b1015_1 -> rib_70_elo1_b1015_1_cplx. tl_elo_b1015_1_rib1, no gene assigned.
- 500 H2O + rib_70_elo1_b1015_1_cplx -> 500 EF-G.GDP + 500 EF-Tu.GDP + 50 ala1_tRNA + 12 ala2_tRNA + 17 arg1_tRNA + 2 argX_tRNA + 14 asn1_tRNA + 12 asp1_tRNA + 5 cysT_tRNA + fmet_tRNA + 7 gln1_tRNA + 3 gln2_tRNA + 15 glu1_tRNA + 32 gly1_tRNA + glyT_tRNA + 14 glyU_tRNA + 1000 H+ + 9 hisR_tRNA + 46 ile1_tRNA + ile2_tRNA + 37 leu1_tRNA + 10 leu2_tRNA + 6 leuU_tRNA + 6 leuZ_tRNA + 12 lys1_tRNA + 17 met1_tRNA + 2505 mg2 + 33 phe1_tRNA + 1000 Phosphate + 12 pro1_tRNA + 2 proM_tRNA + rib_70_elo2_b1015_1_cplx + 3 ser1_tRNA + 2 ser2_tRNA + 7 ser3_tRNA + 6 serT_tRNA + 19 serV_tRNA + 8 thr1_tRNA + 2 thr2_tRNA + 7 thr3_tRNA + 4 thrU_tRNA + 15 trpT_tRNA + 13 tyr1_tRNA + 27 val1_tRNA + 6 val2_tRNA + 6 val3_tRNA. tl_elo_b1015_1_rib2, no gene assigned.
- 14529 EF-G.GTP + 1450 EF-Tu.GTP.ala1-tRNA + 348 EF-Tu.GTP.ala2-tRNA + 493 EF-Tu.GTP.arg1-tRNA + 58 EF-Tu.GTP.argX-tRNA + 406 EF-Tu.GTP.asn1-tRNA + 348 EF-Tu.GTP.asp1-tRNA + 145 EF-Tu.GTP.cysT-tRNA + 203 EF-Tu.GTP.gln1-tRNA + 87 EF-Tu.GTP.gln2-tRNA + 435 EF-Tu.GTP.glu1-tRNA + 928 EF-Tu.GTP.gly1-tRNA + 29 EF-Tu.GTP.glyT-tRNA + 406 EF-Tu.GTP.glyU-tRNA + 261 EF-Tu.GTP.hisR-tRNA + 1334 EF-Tu.GTP.ile1-tRNA + 29 EF-Tu.GTP.ile2-tRNA + 1073 EF-Tu.GTP.leu1-tRNA + 290 EF-Tu.GTP.leu2-tRNA + 174 EF-Tu.GTP.leuU-tRNA + 174 EF-Tu.GTP.leuZ-tRNA + 348 EF-Tu.GTP.lys1-tRNA + 493 EF-Tu.GTP.met1-tRNA + 957 EF-Tu.GTP.phe1-tRNA + 348 EF-Tu.GTP.pro1-tRNA + 58 EF-Tu.GTP.proM-tRNA + 87 EF-Tu.GTP.ser1-tRNA + 58 EF-Tu.GTP.ser2-tRNA + 203 EF-Tu.GTP.ser3-tRNA + 174 EF-Tu.GTP.serT-tRNA + 580 EF-Tu.GTP.serV-tRNA + 232 EF-Tu.GTP.thr1-tRNA + 58 EF-Tu.GTP.thr2-tRNA + 203 EF-Tu.GTP.thr3-tRNA + 116 EF-Tu.GTP.thrU-tRNA + 435 EF-Tu.GTP.trpT-tRNA + 377 EF-Tu.GTP.tyr1-tRNA + 783 EF-Tu.GTP.val1-tRNA + 174 EF-Tu.GTP.val2-tRNA + 174 EF-Tu.GTP.val3-tRNA + 72645 mg2 + rib_ini_b1015_29 -> rib_70_elo1_b1015_29_cplx. tl_elo_b1015_29_rib1, no gene assigned.
- 14500 H2O + rib_70_elo1_b1015_29_cplx -> 14500 EF-G.GDP + 14500 EF-Tu.GDP + 1450 ala1_tRNA + 348 ala2_tRNA + 493 arg1_tRNA + 58 argX_tRNA + 406 asn1_tRNA + 348 asp1_tRNA + 145 cysT_tRNA + 29 fmet_tRNA + 203 gln1_tRNA + 87 gln2_tRNA + 435 glu1_tRNA + 928 gly1_tRNA + 29 glyT_tRNA + 406 glyU_tRNA + 29000 H+ + 261 hisR_tRNA + 1334 ile1_tRNA + 29 ile2_tRNA + 1073 leu1_tRNA + 290 leu2_tRNA + 174 leuU_tRNA + 174 leuZ_tRNA + 348 lys1_tRNA + 493 met1_tRNA + 72645 mg2 + 957 phe1_tRNA + 29000 Phosphate + 348 pro1_tRNA + 58 proM_tRNA + rib_70_elo2_b1015_29_cplx + 87 ser1_tRNA + 58 ser2_tRNA + 203 ser3_tRNA + 174 serT_tRNA + 551 serV_tRNA + 232 thr1_tRNA + 58 thr2_tRNA + 203 thr3_tRNA + 116 thrU_tRNA + 435 trpT_tRNA + 377 tyr1_tRNA + 783 val1_tRNA + 174 val2_tRNA + 174 val3_tRNA. tl_elo_b1015_29_rib2, no gene assigned.
- 5598 EF-G.GTP + 414 EF-Tu.GTP.ala1-tRNA + 72 EF-Tu.GTP.ala2-tRNA + 306 EF-Tu.GTP.arg1-tRNA + 36 EF-Tu.GTP.argU-tRNA + 18 EF-Tu.GTP.argW-tRNA + 54 EF-Tu.GTP.argX-tRNA + 144 EF-Tu.GTP.asn1-tRNA + 306 EF-Tu.GTP.asp1-tRNA + 54 EF-Tu.GTP.cysT-tRNA + 126 EF-Tu.GTP.gln1-tRNA + 198 EF-Tu.GTP.gln2-tRNA + 342 EF-Tu.GTP.glu1-tRNA + 252 EF-Tu.GTP.gly1-tRNA + 36 EF-Tu.GTP.glyT-tRNA + 72 EF-Tu.GTP.glyU-tRNA + 162 EF-Tu.GTP.hisR-tRNA + 252 EF-Tu.GTP.ile1-tRNA + 18 EF-Tu.GTP.ile2-tRNA + 252 EF-Tu.GTP.leu1-tRNA + 90 EF-Tu.GTP.leu2-tRNA + 162 EF-Tu.GTP.leuU-tRNA + 18 EF-Tu.GTP.leuW-tRNA + 90 EF-Tu.GTP.leuZ-tRNA + 180 EF-Tu.GTP.lys1-tRNA + 90 EF-Tu.GTP.met1-tRNA + 198 EF-Tu.GTP.phe1-tRNA + 108 EF-Tu.GTP.pro1-tRNA + 162 EF-Tu.GTP.pro2-tRNA + 36 EF-Tu.GTP.proL-tRNA + 72 EF-Tu.GTP.proM-tRNA + 90 EF-Tu.GTP.ser2-tRNA + 36 EF-Tu.GTP.ser3-tRNA + 198 EF-Tu.GTP.serV-tRNA + 162 EF-Tu.GTP.thr1-tRNA + 36 EF-Tu.GTP.thr3-tRNA + 18 EF-Tu.GTP.thrU-tRNA + 180 EF-Tu.GTP.trpT-tRNA + 144 EF-Tu.GTP.tyr1-tRNA + 144 EF-Tu.GTP.val1-tRNA + 126 EF-Tu.GTP.val2-tRNA + 144 EF-Tu.GTP.val3-tRNA + 27990 mg2 + rib_ini_b1033_18 -> rib_70_elo1_b1033_18_cplx. tl_elo_b1033_18_rib1, no gene assigned.
- 5580 H2O + rib_70_elo1_b1033_18_cplx -> 5580 EF-G.GDP + 5580 EF-Tu.GDP + 414 ala1_tRNA + 72 ala2_tRNA + 306 arg1_tRNA + 36 argU_tRNA + 18 argW_tRNA + 54 argX_tRNA + 144 asn1_tRNA + 306 asp1_tRNA + 54 cysT_tRNA + 18 fmet_tRNA + 126 gln1_tRNA + 198 gln2_tRNA + 342 glu1_tRNA + 252 gly1_tRNA + 36 glyT_tRNA + 72 glyU_tRNA + 11160 H+ + 162 hisR_tRNA + 252 ile1_tRNA + 18 ile2_tRNA + 252 leu1_tRNA + 90 leu2_tRNA + 162 leuU_tRNA + 18 leuW_tRNA + 90 leuZ_tRNA + 180 lys1_tRNA + 90 met1_tRNA + 27990 mg2 + 198 phe1_tRNA + 11160 Phosphate + 108 pro1_tRNA + 162 pro2_tRNA + 36 proL_tRNA + 72 proM_tRNA + rib_70_elo2_b1033_18_cplx + 90 ser2_tRNA + 36 ser3_tRNA + 198 serV_tRNA + 162 thr1_tRNA + 36 thr3_tRNA + 18 thrU_tRNA + 180 trpT_tRNA + 126 tyr1_tRNA + 144 val1_tRNA + 126 val2_tRNA + 144 val3_tRNA. tl_elo_b1033_18_rib2, no gene assigned.